Purine synthesis in Carnobacterium maltaromaticum LMA28
Subsystem of AGORA2 Carnobacterium maltaromaticum LMA28, a genome-scale metabolic model of Carnobacterium maltaromaticum LMA28, version 2.01. It holds 11 reactions and 10 genes.

1. adenylsuccinate lyase (ADSL1r), EC 4.3.2.2
   N6-(1,2-Dicarboxyethyl)-AMP <-> AMP + Fumarate  (cytosol)
   Genes: BN424_RS03980

2. adenylosuccinate lyase (ADSL2r), EC 4.3.2.2
   (S)-2-[5-Amino-1-(5-phospho-D-ribosyl)imidazole-4-carboxamido]succinate <-> 5-Amino-1-(5-Phospho-D-ribosyl)imidazole-4-carboxamide + Fumarate  (cytosol)
   Genes: BN424_RS03980

3. Phosphoribosylaminoimidazolecarboxamide Formyltransferase (AICART), EC 2.1.2.3
   10-Formyltetrahydrofolate + 5-Amino-1-(5-Phospho-D-ribosyl)imidazole-4-carboxamide <-> 5-Formamido-1-(5-phospho-D-ribosyl)imidazole-4-carboxamide + 5,6,7,8-Tetrahydrofolate  (cytosol)
   Genes: BN424_RS12560 and BN424_RS12560

4. IMP Cyclohydrolase (IMPC), EC 2.1.2.3, 3.5.4.10
   H2O + IMP <-> 5-Formamido-1-(5-phospho-D-ribosyl)imidazole-4-carboxamide  (cytosol)
   Genes: BN424_RS12560 and BN424_RS12560

5. Glutamine Phosphoribosyldiphosphate Amidotransferase (GLUPRT), EC 2.4.2.14
   L-glutamine + H2O + 5-Phospho-alpha-D-ribose 1-diphosphate -> L-glutamate + Diphosphate + 5-Phospho-beta-D-ribosylamine  (cytosol)
   Genes: BN424_RS12575

6. phosphoribosylglycinamide synthetase (PRAGS), EC 6.3.4.13
   ATP + Glycine + 5-Phospho-beta-D-ribosylamine -> ADP + N1-(5-Phospho-D-ribosyl)glycinamide + H+ + phosphate  (cytosol)
   Genes: BN424_RS12555

7. phosphoribosylglycinamide formyltransferase, irreversible (GARFTi), EC 2.1.2.2
   10-Formyltetrahydrofolate + N1-(5-Phospho-D-ribosyl)glycinamide -> N2-Formyl-N1-(5-phospho-D-ribosyl)glycinamide + H+ + 5,6,7,8-Tetrahydrofolate  (cytosol)
   Genes: BN424_RS12565

8. Phosphoribosylformylglycinamidine Synthase (PRFGS), EC 6.3.5.3
   ATP + N2-Formyl-N1-(5-phospho-D-ribosyl)glycinamide + L-glutamine + H2O -> ADP + 2-(Formamido)-N1-(5-phospho-D-ribosyl)acetamidine + L-glutamate + H+ + phosphate  (cytosol)
   Genes: BN424_RS12580 and unknown genes

9. phosphoribosylaminoimidazole synthase (PRAIS), EC 6.3.3.1
   ATP + 2-(Formamido)-N1-(5-phospho-D-ribosyl)acetamidine -> ADP + 5-amino-1-(5-phospho-D-ribosyl)imidazole + 2 H+ + phosphate  (cytosol)
   Genes: BN424_RS12570

10. Phosphoribosylaminoimidazole carboxylase (AIRC4), EC 4.1.1.21
   5-amino-1-(5-phospho-D-ribosyl)imidazole + ATP + Bicarbonate -> 5-amino-1-(5-phospho-D-ribosyl)imidazole-4-carboxylate + ADP + H+ + phosphate  (cytosol)
   Genes: BN424_RS03970 and BN424_RS03975

11. phosphoribosylaminoimidazolesuccinocarboxamide synthase (PRASCSi), EC 6.3.2.6
   5-amino-1-(5-phospho-D-ribosyl)imidazole-4-carboxylate + L-aspartate + ATP -> (S)-2-[5-Amino-1-(5-phospho-D-ribosyl)imidazole-4-carboxamido]succinate + ADP + H+ + phosphate  (cytosol)
   Genes: BN424_RS12595